One subsystem of AGORA2 Streptococcus pneumoniae SV36, a genome-scale metabolic model of Streptococcus pneumoniae SV36, version 2.01: 3 reactions.

reaction | equation | compartment | EC | gene rule | PMID
beta-glucuronidase, hyaluronan degradation | H2O + hyaluronan → D-glucuronate + hyaluronan degradation product 1 | extracellular space | 3.2.1.31 | - | -
beta-N-acetylhexosaminidase, hyaluronan degradation | H2O + hyaluronan degradation product 1 → N-acetyl-D-glucosamine + hyaluronan biosynthesis, precursor 1 | extracellular space | 3.2.1.52 | - | -
beta-glucuronidase, hyaluronan degradation | 2 H2O + hyaluronan biosynthesis, precursor 1 → N-acetyl-D-glucosamine + D-glucuronate | extracellular space | 3.2.1.31 | - | -

Subsystem: Hyaluronan metabolism